Transport, periplasmatic in Campylobacter jejuni subsp jejuni RB922
Subsystem of AGORA2 Campylobacter jejuni subsp jejuni RB922, a genome-scale metabolic model of Campylobacter jejuni subsp jejuni RB922, version 2.01. It holds 205 reactions.

1. meso-2,6-Diaminoheptanedioate diffusion extracellular to periplasm
   meso-2,6-Diaminoheptanedioate [extracellular space] <=> meso-2,6-Diaminoheptanedioate [periplasm]

2. M-diaminopimelic acid ABC transport, periplasmatic
   meso-2,6-Diaminoheptanedioate [periplasm] + ATP [cytosol] + H2O [cytosol] => meso-2,6-Diaminoheptanedioate [cytosol] + ADP [cytosol] + H+ [cytosol] + phosphate [cytosol]

3. 4-Aminobenzoate diffusion extracellular to periplasm
   4-Aminobenzoate [extracellular space] <=> 4-Aminobenzoate [periplasm]

4. 7-Aminoclonazepam diffusion extracellular to periplasm
   7-Aminoclonazepam [extracellular space] <=> 7-Aminoclonazepam [periplasm]

5. 7-Aminoclonazepam transport, reversible, hypothetical reaction, periplasmatic
   7-Aminoclonazepam [periplasm] <=> 7-Aminoclonazepam [cytosol]

6. acetate diffusion extracellular to periplasm
   Acetate [extracellular space] <=> Acetate [periplasm]

7. acetate transporter, periplasmatic
   Acetate [periplasm] <=> Acetate [cytosol]

8. Adenine diffusion extracellular to periplasm
   Adenine [extracellular space] <=> Adenine [periplasm]

9. 2-Oxoglutarate diffusion extracellular to periplasm
   2-Oxoglutarate [extracellular space] <=> 2-Oxoglutarate [periplasm]

10. 2-oxoglutarate reversible transport via symport, periplasmatic
   2-Oxoglutarate [periplasm] + H+ [periplasm] <=> 2-Oxoglutarate [cytosol] + H+ [cytosol]

11. L-alanyl-L-aspartate diffusion extracellular to periplasm
   L-alanyl-L-aspartate [extracellular space] <=> L-alanyl-L-aspartate [periplasm]

12. L-alanyl-L-aspartate transport via ABC system, periplasmatic
   L-alanyl-L-aspartate [periplasm] + ATP [cytosol] + H2O [cytosol] => ADP [cytosol] + L-alanyl-L-aspartate [cytosol] + H+ [cytosol] + phosphate [cytosol]

13. L-alanyl-L-glutamine diffusion extracellular to periplasm
   L-alanyl-L-glutamine [extracellular space] <=> L-alanyl-L-glutamine [periplasm]

14. L-alanyl-L-glutamine transport via ABC system, periplasmatic
   L-alanyl-L-glutamine [periplasm] + ATP [cytosol] + H2O [cytosol] => ADP [cytosol] + L-alanyl-L-glutamine [cytosol] + H+ [cytosol] + phosphate [cytosol]

15. L-alanyl-L-glutamate diffusion extracellular to periplasm
   L-alanyl-L-glutamate [extracellular space] <=> L-alanyl-L-glutamate [periplasm]

16. L-alanyl-L-glutamate transport via ABC system, periplasmatic
   L-alanyl-L-glutamate [periplasm] + ATP [cytosol] + H2O [cytosol] => ADP [cytosol] + L-alanyl-L-glutamate [cytosol] + H+ [cytosol] + phosphate [cytosol]

17. L-alanylglycine diffusion extracellular to periplasm
   L-alanylglycine [extracellular space] <=> L-alanylglycine [periplasm]

18. L-alanylglycine transport via ABC system, periplasmatic
   L-alanylglycine [periplasm] + ATP [cytosol] + H2O [cytosol] => ADP [cytosol] + L-alanylglycine [cytosol] + H+ [cytosol] + phosphate [cytosol]

19. L-alanyl-L-histidine diffusion extracellular to periplasm
   L-alanyl-L-histidine [extracellular space] <=> L-alanyl-L-histidine [periplasm]

20. L-alanyl-L-histidine transport via ABC system, periplasmatic
   L-alanyl-L-histidine [periplasm] + ATP [cytosol] + H2O [cytosol] => ADP [cytosol] + L-alanyl-L-histidine [cytosol] + H+ [cytosol] + phosphate [cytosol]

21. L-alanyl-L-leucine diffusion extracellular to periplasm
   L-alanyl-L-leucine [extracellular space] <=> L-alanyl-L-leucine [periplasm]

22. L-alanyl-L-leucine transport via ABC system, periplasmatic
   L-alanyl-L-leucine [periplasm] + ATP [cytosol] + H2O [cytosol] => ADP [cytosol] + L-alanyl-L-leucine [cytosol] + H+ [cytosol] + phosphate [cytosol]

23. L-alanyl-L-threonine diffusion extracellular to periplasm
   L-alanyl-L-threonine [extracellular space] <=> L-alanyl-L-threonine [periplasm]

24. L-alanyl-L-threonine transport via ABC system, periplasmatic
   L-alanyl-L-threonine [periplasm] + ATP [cytosol] + H2O [cytosol] => ADP [cytosol] + L-alanyl-L-threonine [cytosol] + H+ [cytosol] + phosphate [cytosol]

25. 7-Amino Nitrozepam diffusion extracellular to periplasm
   7-Amino Nitrozepam [extracellular space] <=> 7-Amino Nitrozepam [periplasm]

26. 7-Amino Nitrozepam transport, reversible, hypothetical reaction, periplasmatic
   7-Amino Nitrozepam [periplasm] <=> 7-Amino Nitrozepam [cytosol]

27. L-asparagine diffusion extracellular to periplasm
   L-asparagine [extracellular space] <=> L-asparagine [periplasm]

28. L-asparagine reversible transport via proton symport, periplasmatic
   L-asparagine [periplasm] + H+ [periplasm] <=> L-asparagine [cytosol] + H+ [cytosol]

29. arsenite diffusion extracellular to periplasm
   arsenite [extracellular space] <=> arsenite [periplasm]

30. arsenite transport via diffusion, periplasmatic
   arsenite [periplasm] <=> arsenite [cytosol]

31. arsenate diffusion extracellular to periplasm
   arsenate [extracellular space] <=> arsenate [periplasm]

32. Arsenate transport via permease, periplasmatic
   arsenate [periplasm] <=> arsenate [cytosol]

33. L-aspartate diffusion extracellular to periplasm
   L-aspartate [extracellular space] <=> L-aspartate [periplasm]

34. L-asparate transport via proton symport (3 H), periplasmatic
   L-aspartate [periplasm] + 3 H+ [periplasm] => L-aspartate [cytosol] + 3 H+ [cytosol]

35. L-aspartate transport in via proton symport, periplasmatic
   L-aspartate [periplasm] + H+ [periplasm] => L-aspartate [cytosol] + H+ [cytosol]

36. Benzamide transport via proton symport, periplasm
   Benzamide [periplasm] + H+ [periplasm] <=> Benzamide [cytosol] + H+ [cytosol]

37. beta-glucuronidase reaction product export Benzoate, periplasmatic
   benzoate [cytosol] => benzoate [periplasm]

38. benzoate diffusion extracellular to periplasm
   benzoate [extracellular space] <=> benzoate [periplasm]

39. chenodeoxycholate diffusion extracellular to periplasm
   chenodeoxycholate [extracellular space] <=> chenodeoxycholate [periplasm]

40. calcium(2+) diffusion extracellular to periplasm, EC 3.6.3.8
   calcium(2+) [extracellular space] <=> calcium(2+) [periplasm]

41. Calcium transport via proton antiport, irreversible, periplasmatic
   calcium(2+) [periplasm] + H+ [cytosol] => calcium(2+) [cytosol] + H+ [periplasm]

42. cadmium transport out via ABC system, periplasmatic
   ATP [cytosol] + Cadmium [cytosol] + H2O [cytosol] => ADP [cytosol] + Cadmium [periplasm] + H+ [cytosol] + phosphate [cytosol]

43. cadmium transport out via antiport, reversible, periplasmatic
   Cadmium [cytosol] + H+ [periplasm] + potassium [periplasm] <=> Cadmium [periplasm] + H+ [cytosol] + potassium [cytosol]

44. Cadmium diffusion extracellular to periplasm
   Cadmium [extracellular space] <=> Cadmium [periplasm]

45. potassium transport via uniport reversible (facilitated diffusion), periplasmatic
   potassium [periplasm] <=> potassium [cytosol]

46. potassium proton antiporter irreversible, periplasmatic
   H+ [periplasm] + potassium [cytosol] => H+ [cytosol] + potassium [periplasm]

47. potassium diffusion extracellular to periplasm
   potassium [extracellular space] <=> potassium [periplasm]

48. ZN2t4, periplasmatic
   H+ [periplasm] + potassium [periplasm] + Zinc [cytosol] <=> H+ [cytosol] + potassium [cytosol] + Zinc [periplasm]

49. Zinc diffusion extracellular to periplasm
   Zinc [extracellular space] <=> Zinc [periplasm]

50. zinc transport via ABC system, periplasmatic, EC 3.6.3.5
   ATP [cytosol] + H2O [cytosol] + Zinc [periplasm] => ADP [cytosol] + H+ [cytosol] + phosphate [cytosol] + Zinc [cytosol]

51. L-cysteinylglycine diffusion extracellular to periplasm
   L-cysteinylglycine [extracellular space] <=> L-cysteinylglycine [periplasm]

52. L-cysteinylglycine transport via ABC system, periplasmatic
   ATP [cytosol] + L-cysteinylglycine [periplasm] + H2O [cytosol] => ADP [cytosol] + L-cysteinylglycine [cytosol] + H+ [cytosol] + phosphate [cytosol]

53. Chloramphenicol diffusion extracellular to periplasm
   Chloramphenicol [extracellular space] <=> Chloramphenicol [periplasm]

54. Chloramphenicol transport, reversible, hypothetical reaction, periplasmatic
   Chloramphenicol [periplasm] <=> Chloramphenicol [cytosol]

55. Cholate diffusion extracellular to periplasm
   Cholate [extracellular space] <=> Cholate [periplasm]

56. Citrate diffusion extracellular to periplasm
   Citrate [extracellular space] <=> Citrate [periplasm]

57. citrate transport in via proton symport, periplasmatic
   Citrate [periplasm] + H+ [periplasm] => Citrate [cytosol] + H+ [cytosol]

58. Chloride diffusion extracellular to periplasm
   Chloride [extracellular space] <=> Chloride [periplasm]

59. Major Facilitator(MFS) TCDB:2.A.1.14.6, periplasmatic
   Chloride [periplasm] <=> Chloride [cytosol]

60. carbon dioxide diffusion extracellular to periplasm
   CO2 [extracellular space] <=> CO2 [periplasm]

61. CO2 Transporter via Diffusion, periplasmatic
   CO2 [periplasm] <=> CO2 [cytosol]

62. Co2+ diffusion extracellular to periplasm
   Co2+ [extracellular space] <=> Co2+ [periplasm]

63. cobalt transport in/out via permease (no H+), periplasmatic
   Co2+ [cytosol] <=> Co2+ [periplasm]

64. Cu2+ diffusion extracellular to periplasm
   Cu2+ [extracellular space] <=> Cu2+ [periplasm]

65. Copper transport via ABC system, periplasmatic
   ATP [cytosol] + Cu2+ [periplasm] + H2O [cytosol] => ADP [cytosol] + Cu2+ [cytosol] + H+ [cytosol] + phosphate [cytosol]

66. Copper export via ATPase, periplasmatic
   ATP [cytosol] + Cu2+ [cytosol] + H2O [cytosol] => ADP [cytosol] + Cu2+ [periplasm] + H+ [cytosol] + phosphate [cytosol]

67. L-cysteine diffusion extracellular to periplasm
   L-cysteine [extracellular space] <=> L-cysteine [periplasm]

68. L-cysteine reversible transport via proton symport, periplasmatic
   L-cysteine [periplasm] + H+ [periplasm] <=> L-cysteine [cytosol] + H+ [cytosol]

69. Clonazepam diffusion extracellular to periplasm
   Clonazepam [extracellular space] <=> Clonazepam [periplasm]

70. Clonazepam transport, reversible, hypothetical reaction, periplasmatic
   Clonazepam [periplasm] <=> Clonazepam [cytosol]

71. deoxycholic acid diffusion extracellular to periplasm
   deoxycholic acid [extracellular space] <=> deoxycholic acid [periplasm]

72. laurate diffusion extracellular to periplasm
   laurate [extracellular space] <=> laurate [periplasm]

73. Fatty acid (dodecanoate) transport via facilitated irreversible diffusion, periplasmatic
   laurate [periplasm] <=> laurate [cytosol]

74. glycochenodeoxycholate diffusion extracellular to periplasm
   glycochenodeoxycholate [extracellular space] <=> glycochenodeoxycholate [periplasm]

75. Fe2+ diffusion extracellular to periplasm
   Fe2+ [extracellular space] <=> Fe2+ [periplasm]

76. iron (II) transport via ABC system, periplasmatic
   ATP [cytosol] + Fe2+ [periplasm] + H2O [cytosol] => ADP [cytosol] + Fe2+ [cytosol] + H+ [cytosol] + phosphate [cytosol]

77. Fe3+ diffusion extracellular to periplasm
   Fe3+ [extracellular space] <=> Fe3+ [periplasm]

78. iron (III) transport via ABC system, periplasmatic, EC 3.6.3.30
   ATP [cytosol] + Fe3+ [periplasm] + H2O [cytosol] => ADP [cytosol] + Fe3+ [cytosol] + H+ [cytosol] + phosphate [cytosol]

79. Ferrichrome diffusion extracellular to periplasm
   Ferrichrome [extracellular space] <=> Ferrichrome [periplasm]

80. Ferrichrome transport via ABC module, periplasmatic, EC 3.6.3.34
   ATP [cytosol] + Ferrichrome [periplasm] + H2O [cytosol] => ADP [cytosol] + Ferrichrome [cytosol] + H+ [cytosol] + phosphate [cytosol]

81. Folate diffusion extracellular to periplasm
   Folate [extracellular space] <=> Folate [periplasm]

82. FOLt, periplasmatic
   Folate [periplasm] + H+ [periplasm] <=> Folate [cytosol] + H+ [cytosol]

83. Fumarate diffusion extracellular to periplasm
   Fumarate [extracellular space] <=> Fumarate [periplasm]

84. fumarate reversible transport via symport, periplasmatic
   Fumarate [periplasm] + H+ [periplasm] <=> Fumarate [cytosol] + H+ [cytosol]

85. D-Galactose diffusion extracellular to periplasm
   D-Galactose [extracellular space] <=> D-Galactose [periplasm]

86. D-Galactose Transport via Proton Symport, periplasmatic
   D-Galactose [periplasm] + 2 H+ [periplasm] <=> D-Galactose [cytosol] + 2 H+ [cytosol]

87. glycolaldehyde diffusion extracellular to periplasm
   glycolaldehyde [extracellular space] <=> glycolaldehyde [periplasm]

88. Glycocholate diffusion extracellular to periplasm
   glycocholate [extracellular space] <=> glycocholate [periplasm]

89. D-glucose diffusion extracellular to periplasm
   D-glucose [extracellular space] <=> D-glucose [periplasm]

90. D-glucose transport in via proton symport, periplasmatic
   D-glucose [periplasm] + H+ [periplasm] => D-glucose [cytosol] + H+ [cytosol]

91. L-glutamate diffusion extracellular to periplasm
   L-glutamate [extracellular space] <=> L-glutamate [periplasm]

92. L-glutamate transport via proton symport, reversible, periplasmatic
   L-glutamate [periplasm] + H+ [periplasm] <=> L-glutamate [cytosol] + H+ [cytosol]

93. Major Facilitator (Mfs) Tcdb:2.A.18.6.3, periplasmatic
   L-glutamate [periplasm] + Sodium [periplasm] => L-glutamate [cytosol] + Sodium [cytosol]

94. Glycyl-L-asparagine diffusion extracellular to periplasm
   Glycyl-L-asparagine [extracellular space] <=> Glycyl-L-asparagine [periplasm]

95. Glycyl-L-asparagine transport via ABC system, periplasmatic
   ATP [cytosol] + Glycyl-L-asparagine [periplasm] + H2O [cytosol] => ADP [cytosol] + Glycyl-L-asparagine [cytosol] + H+ [cytosol] + phosphate [cytosol]

96. Glycyl-L-aspartate diffusion extracellular to periplasm
   Glycyl-L-aspartate [extracellular space] <=> Glycyl-L-aspartate [periplasm]

97. Glycyl-L-aspartate transport via ABC system, periplasmatic
   ATP [cytosol] + Glycyl-L-aspartate [periplasm] + H2O [cytosol] => ADP [cytosol] + Glycyl-L-aspartate [cytosol] + H+ [cytosol] + phosphate [cytosol]

98. Glycerol 3-phosphate diffusion extracellular to periplasm
   Glycerol 3-phosphate [extracellular space] <=> Glycerol 3-phosphate [periplasm]

99. glycerol-3-phosphate transport in via proton symport, periplasmatic
   Glycerol 3-phosphate [periplasm] + H+ [periplasm] <=> Glycerol 3-phosphate [cytosol] + H+ [cytosol]

100. Gly-Cys diffusion extracellular to periplasm
   Gly-Cys [extracellular space] <=> Gly-Cys [periplasm]

101. Gly-Cys ABC transporter, periplasmatic
   ATP [cytosol] + Gly-Cys [periplasm] + H2O [cytosol] => ADP [cytosol] + Gly-Cys [cytosol] + H+ [cytosol] + phosphate [cytosol]

102. Glycyl-L-glutamine diffusion extracellular to periplasm
   Glycyl-L-glutamine [extracellular space] <=> Glycyl-L-glutamine [periplasm]

103. Glycyl-L-glutamine transport via ABC system, periplasmatic
   ATP [cytosol] + Glycyl-L-glutamine [periplasm] + H2O [cytosol] => ADP [cytosol] + Glycyl-L-glutamine [cytosol] + H+ [cytosol] + phosphate [cytosol]

104. Glycyl-L-glutamate diffusion extracellular to periplasm
   Glycyl-L-glutamate [extracellular space] <=> Glycyl-L-glutamate [periplasm]

105. Glycyl-L-glutamate transport via ABC system, periplasmatic
   ATP [cytosol] + Glycyl-L-glutamate [periplasm] + H2O [cytosol] => ADP [cytosol] + Glycyl-L-glutamate [cytosol] + H+ [cytosol] + phosphate [cytosol]

106. Glycylleucine diffusion extracellular to periplasm
   Glycylleucine [extracellular space] <=> Glycylleucine [periplasm]

107. Transport of Glycylleucine by the Apical Pept1 Amino Acid Transporters, periplasmatic
   Glycylleucine [periplasm] + H+ [periplasm] => Glycylleucine [cytosol] + H+ [cytosol]

108. Glycyl-L-methionine diffusion extracellular to periplasm
   Glycyl-L-methionine [extracellular space] <=> Glycyl-L-methionine [periplasm]

109. Glycyl-L-methionine transport via ABC system, periplasmatic
   ATP [cytosol] + Glycyl-L-methionine [periplasm] + H2O [cytosol] => ADP [cytosol] + Glycyl-L-methionine [cytosol] + H+ [cytosol] + phosphate [cytosol]

110. Glycylphenylalanine diffusion extracellular to periplasm
   Glycylphenylalanine [extracellular space] <=> Glycylphenylalanine [periplasm]

111. Glycyl-L-phenylalanine transport via ABC system, periplasmatic
   ATP [cytosol] + Glycylphenylalanine [periplasm] + H2O [cytosol] => ADP [cytosol] + Glycylphenylalanine [cytosol] + H+ [cytosol] + phosphate [cytosol]

112. Glycylproline diffusion extracellular to periplasm
   Glycylproline [extracellular space] <=> Glycylproline [periplasm]

113. Glycyl-L-proline transport via ABC system, periplasmatic
   ATP [cytosol] + Glycylproline [periplasm] + H2O [cytosol] => ADP [cytosol] + Glycylproline [cytosol] + H+ [cytosol] + phosphate [cytosol]

114. Glycyl-L-tyrosine diffusion extracellular to periplasm
   Glycyl-L-tyrosine [extracellular space] <=> Glycyl-L-tyrosine [periplasm]

115. Glycyl-L-tyrosine transport via ABC system, periplasmatic
   ATP [cytosol] + Glycyl-L-tyrosine [periplasm] + H2O [cytosol] => ADP [cytosol] + Glycyl-L-tyrosine [cytosol] + H+ [cytosol] + phosphate [cytosol]

116. Glycine diffusion extracellular to periplasm
   Glycine [extracellular space] <=> Glycine [periplasm]

117. Water diffusion extracellular to periplasm
   H2O [extracellular space] <=> H2O [periplasm]

118. H2O Transport via Diffusion, periplasmatic
   H2O [periplasm] <=> H2O [cytosol]

119. Hydrogen sulfide diffusion extracellular to periplasm
   Hydrogen sulfide [extracellular space] <=> Hydrogen sulfide [periplasm]

120. Mercury (Hg+2) ABC transporter, periplasmatic
   ATP [cytosol] + H2O [cytosol] + Hg2+ [cytosol] => ADP [cytosol] + H+ [cytosol] + Hg2+ [periplasm] + phosphate [cytosol]

121. Hg2+ diffusion extracellular to periplasm
   Hg2+ [extracellular space] <=> Hg2+ [periplasm]

122. proton diffusion extracellular to periplasm
   H+ [extracellular space] <=> H+ [periplasm]

123. L-isoleucine diffusion extracellular to periplasm
   L-isoleucine [extracellular space] <=> L-isoleucine [periplasm]

124. L-isoleucine transport via ABC system, periplasmatic
   ATP [cytosol] + H2O [cytosol] + L-isoleucine [periplasm] => ADP [cytosol] + H+ [cytosol] + L-isoleucine [cytosol] + phosphate [cytosol]

125. D-lactate diffusion extracellular to periplasm
   D-lactate [extracellular space] <=> D-lactate [periplasm]

126. D-Lactate Transport via Proton Symport, periplasmatic
   H+ [periplasm] + D-lactate [periplasm] <=> H+ [cytosol] + D-lactate [cytosol]

127. L-lactate diffusion extracellular to periplasm
   L-lactate [extracellular space] <=> L-lactate [periplasm]

128. L-Lactate Reversible Transport via Proton Symport, periplasmatic
   H+ [periplasm] + L-lactate [periplasm] <=> H+ [cytosol] + L-lactate [cytosol]

129. L-leucine diffusion extracellular to periplasm
   L-leucine [extracellular space] <=> L-leucine [periplasm]

130. L-leucine transport via ABC system, periplasmatic
   ATP [cytosol] + H2O [cytosol] + L-leucine [periplasm] => ADP [cytosol] + H+ [cytosol] + L-leucine [cytosol] + phosphate [cytosol]

131. Glycodeoxycholic Acid diffusion extracellular to periplasm
   Glycodeoxycholic Acid [extracellular space] <=> Glycodeoxycholic Acid [periplasm]

132. (S)-malate(2-) diffusion extracellular to periplasm
   L-malate [extracellular space] <=> L-malate [periplasm]

133. na1[c]/malate symporter, periplasmatic
   L-malate [periplasm] + Sodium [periplasm] <=> L-malate [cytosol] + Sodium [cytosol]

134. L-malate reversible transport via proton symport, periplasmatic
   H+ [periplasm] + L-malate [periplasm] <=> H+ [cytosol] + L-malate [cytosol]

135. L-methionyl-L-alanine diffusion extracellular to periplasm
   L-methionyl-L-alanine [extracellular space] <=> L-methionyl-L-alanine [periplasm]

136. L-methionyl-L-alanine transport via ABC system, periplasmatic
   ATP [cytosol] + H2O [cytosol] + L-methionyl-L-alanine [periplasm] => ADP [cytosol] + H+ [cytosol] + L-methionyl-L-alanine [cytosol] + phosphate [cytosol]

137. L-methionine-R-sulfoxide diffusion extracellular to periplasm
   L-methionine-R-sulfoxide [extracellular space] <=> L-methionine-R-sulfoxide [periplasm]

138. L-methionine R-oxide transport via ABC system, periplasmatic
   ATP [cytosol] + H2O [cytosol] + L-methionine-R-sulfoxide [periplasm] => ADP [cytosol] + H+ [cytosol] + L-methionine-R-sulfoxide [cytosol] + phosphate [cytosol]

139. L-Methionine Sulfoxide diffusion extracellular to periplasm
   L-Methionine Sulfoxide [extracellular space] <=> L-Methionine Sulfoxide [periplasm]

140. L-methionine S-oxide transport via ABC system, periplasmatic
   ATP [cytosol] + H2O [cytosol] + L-Methionine Sulfoxide [periplasm] => ADP [cytosol] + H+ [cytosol] + L-Methionine Sulfoxide [cytosol] + phosphate [cytosol]

141. D-Methionine diffusion extracellular to periplasm
   D-Methionine [extracellular space] <=> D-Methionine [periplasm]

142. D-methionine transport via ABC system, periplasmatic
   ATP [cytosol] + H2O [cytosol] + D-Methionine [periplasm] => ADP [cytosol] + H+ [cytosol] + D-Methionine [cytosol] + phosphate [cytosol]

143. L-methionine diffusion extracellular to periplasm
   L-methionine [extracellular space] <=> L-methionine [periplasm]

144. L-methionine transport via ABC system, periplasmatic
   ATP [cytosol] + H2O [cytosol] + L-methionine [periplasm] => ADP [cytosol] + H+ [cytosol] + L-methionine [cytosol] + phosphate [cytosol]

145. magnesium diffusion extracellular to periplasm
   magnesium [extracellular space] <=> magnesium [periplasm]

146. magnesium transport via ABC system, periplasmatic
   ATP [cytosol] + H2O [cytosol] + magnesium [periplasm] => ADP [cytosol] + H+ [cytosol] + magnesium [cytosol] + phosphate [cytosol]

147. magnesium transport in/out via permease (no H+), periplasmatic
   magnesium [cytosol] <=> magnesium [periplasm]

148. Mn2+ diffusion extracellular to periplasm
   Mn2+ [extracellular space] <=> Mn2+ [periplasm]

149. manganese transport in via proton symport, periplasmatic
   H+ [periplasm] + Mn2+ [periplasm] => H+ [cytosol] + Mn2+ [cytosol]

150. Menaquinone 7 diffusion extracellular to periplasm
   Menaquinone 7 [extracellular space] <=> Menaquinone 7 [periplasm]

151. Menaquinone secretion (menaquinone 7), periplasmatic
   Menaquinone 7 [periplasm] => Menaquinone 7 [cytosol]

152. Sodium diffusion extracellular to periplasm
   Sodium [extracellular space] <=> Sodium [periplasm]

153. Nicotinate diffusion extracellular to periplasm
   Nicotinate [extracellular space] <=> Nicotinate [periplasm]

154. sodium transport out via proton antiport, periplasmatic
   H+ [periplasm] + Sodium [cytosol] => H+ [cytosol] + Sodium [periplasm]

155. Nicotinamide transport by proton symport reversible, periplasmatic
   H+ [cytosol] + Nicotinamide [cytosol] <=> H+ [periplasm] + Nicotinamide [periplasm]

156. Nicotinamide diffusion extracellular to periplasm
   Nicotinamide [extracellular space] <=> Nicotinamide [periplasm]

157. Nitrosochloramphenicol diffusion extracellular to periplasm
   Nitrosochloramphenicol [extracellular space] <=> Nitrosochloramphenicol [periplasm]

158. Nitrosochloramphenicol transport, reversible, hypothetical reaction, periplasmatic
   Nitrosochloramphenicol [periplasm] <=> Nitrosochloramphenicol [cytosol]

159. Transport of Ammonium ion, periplasmatic
   Ammonium [periplasm] <=> Ammonium [cytosol]

160. Ammonium diffusion extracellular to periplasm
   Ammonium [extracellular space] <=> Ammonium [periplasm]

161. NMN diffusion extracellular to periplasm
   NMN [extracellular space] <=> NMN [periplasm]

162. NMN permease, periplasmatic
   NMN [periplasm] => NMN [cytosol]

163. Nitrazepam, Benzalin, Neozepam diffusion extracellular to periplasm
   Nitrazepam, Benzalin, Neozepam [extracellular space] <=> Nitrazepam, Benzalin, Neozepam [periplasm]

164. Nitrazepam transport, reversible, hypothetical reaction, periplasmatic
   Nitrazepam, Benzalin, Neozepam [periplasm] <=> Nitrazepam, Benzalin, Neozepam [cytosol]

165. O2 transport in via diffusion, periplasmatic
   O2 [periplasm] => O2 [cytosol]

166. O2 diffusion extracellular to periplasm
   O2 [extracellular space] <=> O2 [periplasm]

167. Oxalate secretion by diffusion, periplasmatic
   oxalate(2-) [cytosol] => oxalate(2-) [periplasm]

168. oxalate(2-) diffusion extracellular to periplasm
   oxalate(2-) [extracellular space] <=> oxalate(2-) [periplasm]

169. Lead diffusion extracellular to periplasm
   Lead [extracellular space] <=> Lead [periplasm]

170. Lead (Pb+2) ABC transporter, periplasmatic
   ATP [cytosol] + H2O [cytosol] + Lead [cytosol] => ADP [cytosol] + H+ [cytosol] + Lead [periplasm] + phosphate [cytosol]

171. Protoheme diffusion extracellular to periplasm
   Protoheme [extracellular space] <=> Protoheme [periplasm]

172. Heme transport via ABC system, periplasmatic
   ATP [cytosol] + H2O [cytosol] + Protoheme [periplasm] => ADP [cytosol] + H+ [cytosol] + Protoheme [cytosol] + phosphate [cytosol]

173. phosphate transport via ABC system, periplasmatic
   ATP [cytosol] + H2O [cytosol] + phosphate [periplasm] => ADP [cytosol] + H+ [cytosol] + 2 phosphate [cytosol]

174. PIt6b irreversible, periplasmatic
   H+ [periplasm] + phosphate [periplasm] => H+ [cytosol] + phosphate [cytosol]

175. PIt7ir, periplasmatic
   3 Sodium [periplasm] + phosphate [periplasm] => 3 Sodium [cytosol] + phosphate [cytosol]

176. hydrogenphosphate diffusion extracellular to periplasm
   phosphate [extracellular space] <=> phosphate [periplasm]

177. Diphosphate export via proton symport, periplasmatic
   H+ [cytosol] + Diphosphate [cytosol] => H+ [periplasm] + Diphosphate [periplasm]

178. Diphosphate diffusion extracellular to periplasm
   Diphosphate [extracellular space] <=> Diphosphate [periplasm]

179. L-proline diffusion extracellular to periplasm
   L-proline [extracellular space] <=> L-proline [periplasm]

180. Transport of Proline via Pat4, periplasmatic
   L-proline [periplasm] <=> L-proline [cytosol]

181. L proline transport in via proton symport, periplasmatic
   H+ [periplasm] + L-proline [periplasm] => H+ [cytosol] + L-proline [cytosol]

182. Na+/Proline-L Symporter, periplasmatic
   Sodium [periplasm] + L-proline [periplasm] => Sodium [cytosol] + L-proline [cytosol]

183. pyruvate diffusion extracellular to periplasm
   Pyruvate [extracellular space] <=> Pyruvate [periplasm]

184. Transport of Pyruvate Reversible via Proton Symport, periplasmatic
   H+ [periplasm] + Pyruvate [periplasm] <=> H+ [cytosol] + Pyruvate [cytosol]

185. Riboflavin diffusion extracellular to periplasm
   Riboflavin [extracellular space] <=> Riboflavin [periplasm]

186. riboflavin transport in via proton symport reversible, periplasmatic
   H+ [periplasm] + Riboflavin [periplasm] <=> H+ [cytosol] + Riboflavin [cytosol]

187. L-serine diffusion extracellular to periplasm
   L-serine [extracellular space] <=> L-serine [periplasm]

188. L-serine reversible transport via proton symport, periplasmatic
   H+ [periplasm] + L-serine [periplasm] <=> H+ [cytosol] + L-serine [cytosol]

189. sulfate diffusion extracellular to periplasm
   sulfate [extracellular space] <=> sulfate [periplasm]

190. sulfate transport in via proton symport, periplasmatic
   H+ [periplasm] + sulfate [periplasm] <=> H+ [cytosol] + sulfate [cytosol]

191. Spermidine diffusion extracellular to periplasm
   Spermidine [extracellular space] <=> Spermidine [periplasm]

192. spermidine transport via ABC system, periplasmatic, EC 3.6.3.31
   ATP [cytosol] + H2O [cytosol] + Spermidine [periplasm] => ADP [cytosol] + H+ [cytosol] + phosphate [cytosol] + Spermidine [cytosol]

193. Succinate diffusion extracellular to periplasm
   Succinate [extracellular space] <=> Succinate [periplasm]

194. Succintate transport via proton symport (3 H), periplasmatic
   3 H+ [periplasm] + Succinate [periplasm] => 3 H+ [cytosol] + Succinate [cytosol]

195. succinate transport via proton symport, periplasmatic
   H+ [periplasm] + Succinate [periplasm] <=> H+ [cytosol] + Succinate [cytosol]

196. Taurine diffusion extracellular to periplasm
   Taurine [extracellular space] <=> Taurine [periplasm]

197. Taurocholate diffusion extracellular to periplasm
   taurocholate [extracellular space] <=> taurocholate [periplasm]

198. taurochenodeoxycholate diffusion extracellular to periplasm
   taurochenodeoxycholate [extracellular space] <=> taurochenodeoxycholate [periplasm]

199. Taurodeoxycholic acid diffusion extracellular to periplasm
   Taurodeoxycholic acid [extracellular space] <=> Taurodeoxycholic acid [periplasm]

200. Thiamin diffusion extracellular to periplasm
   Thiamin [extracellular space] <=> Thiamin [periplasm]

201. thiamine transport via ABC system, periplasmatic
   ATP [cytosol] + H2O [cytosol] + Thiamin [periplasm] => ADP [cytosol] + H+ [cytosol] + phosphate [cytosol] + Thiamin [cytosol]

202. tetradecanoate (n-C14:0) diffusion extracellular to periplasm
   tetradecanoate (n-C14:0) [extracellular space] <=> tetradecanoate (n-C14:0) [periplasm]

203. Tetradecanoate transport via proton symport, periplasmatic
   H+ [periplasm] + tetradecanoate (n-C14:0) [periplasm] => H+ [cytosol] + tetradecanoate (n-C14:0) [cytosol]

204. L-valine diffusion extracellular to periplasm
   L-valine [extracellular space] <=> L-valine [periplasm]

205. L-valine transport via ABC system, periplasmatic
   ATP [cytosol] + H2O [cytosol] + L-valine [periplasm] => ADP [cytosol] + H+ [cytosol] + phosphate [cytosol] + L-valine [cytosol]